Terpenoid backbone biosynthesis in Lactobacillus johnsonii
Subsystem of Lactobacillus johnsonii strain UMNLJ94 (Tjmoutinho/Lactobacillus), a genome-scale metabolic model of Lactobacillus johnsonii. It holds 9 reactions and 9 genes.
The model file names no subsystems; reactions are grouped by the subsystem or pathway that their identifiers have in BiGG, VMH, KEGG or MetaCyc, so a group may be only a fragment of its pathway.

reaction | equation | compartment | EC | gene rule | PMID
ATP:(R)-mevalonate 5-phosphotransferase | ATP + Mevalonic acid <=> ADP + H+ + 5-phosphomevalonate | cytosol | 2.7.1.36 | 33959_._347_._peg_._1823 or 33959_._347_._peg_._1637 | -
ATP:(R)-5-phosphomevalonate phosphotransferase | ATP + H+ + 5-phosphomevalonate <=> ADP + 5-diphosphomevalonate | cytosol | 2.7.4.2 | 33959_._347_._peg_._1825 | -
ATP:(R)-5-diphosphomevalonate carboxy-lyase (adding ATP; isopentenyl-diphosphate-forming) | ATP + 5-diphosphomevalonate => ADP + Phosphate + CO2 + Isopentenyldiphosphate | cytosol | 4.1.1.33 | 33959_._347_._peg_._1824 | -
trans,trans-Farnesyl-diphosphate:isopentenyl-diphosphate farnesyltranstransferase | Isopentenyldiphosphate + Farnesyldiphosphate => PPi + H+ + Geranylgeranyl diphosphate | cytosol | 2.5.1.29 | 33959_._347_._peg_._759 | -
Isopentenyl-diphosphate delta3-delta2-isomerase | Isopentenyldiphosphate <=> DMAPP | cytosol | 5.3.3.2 | 33959_._347_._peg_._1826 | -
Dimethylallyl-diphosphate:isopentenyl-diphosphate | Isopentenyldiphosphate + DMAPP => PPi + H+ + Geranyldiphosphate | cytosol | 2.5.1.1 | 33959_._347_._peg_._1130 | -
Geranyl-diphosphate:isopentenyl-diphosphate geranyltrans-transferase | Isopentenyldiphosphate + Geranyldiphosphate => PPi + H+ + Farnesyldiphosphate | cytosol | 2.5.1.10 | 33959_._347_._peg_._1130 or 33959_._347_._peg_._1130 | -
Undecaprenyl diphosphate synthase | 8 Isopentenyldiphosphate + Farnesyldiphosphate <=> 8 PPi + 8 H+ + Bactoprenyl diphosphate | cytosol | 2.5.1.31 | 33959_._347_._peg_._1600 | -
(R)-Mevalonate:NAD+ oxidoreductase (CoA-acetylating) | 2 NAD + CoA + Mevalonic acid <=> 2 NADH + 2 H+ + HMG-CoA | cytosol | 1.1.1.88 | 33959_._347_._peg_._845 | -